One subsystem of AGORA2 Vibrio fluvialis I21563, a genome-scale metabolic model of Vibrio fluvialis I21563, version 2.01: 317 reactions (part 2 of 2).

157. Transport of Glycylleucine by the Apical Pept1 Amino Acid Transporters, periplasmatic
   Glycylleucine [periplasm] + proton [periplasm] => Glycylleucine [cytosol] + proton [cytosol]

158. Glycyl-L-methionine diffusion extracellular to periplasm
   Glycyl-L-methionine [extracellular space] <=> Glycyl-L-methionine [periplasm]

159. Glycyl-L-methionine transport via ABC system, periplasmatic
   ATP [cytosol] + Glycyl-L-methionine [periplasm] + Water [cytosol] => ADP [cytosol] + Glycyl-L-methionine [cytosol] + proton [cytosol] + hydrogenphosphate [cytosol]

160. Glycylphenylalanine diffusion extracellular to periplasm
   Glycylphenylalanine [extracellular space] <=> Glycylphenylalanine [periplasm]

161. Glycyl-L-phenylalanine transport via ABC system, periplasmatic
   ATP [cytosol] + Glycylphenylalanine [periplasm] + Water [cytosol] => ADP [cytosol] + Glycylphenylalanine [cytosol] + proton [cytosol] + hydrogenphosphate [cytosol]

162. Glycylproline diffusion extracellular to periplasm
   Glycylproline [extracellular space] <=> Glycylproline [periplasm]

163. Glycyl-L-proline transport via ABC system, periplasmatic
   ATP [cytosol] + Glycylproline [periplasm] + Water [cytosol] => ADP [cytosol] + Glycylproline [cytosol] + proton [cytosol] + hydrogenphosphate [cytosol]

164. Glycyl-L-tyrosine diffusion extracellular to periplasm
   Glycyl-L-tyrosine [extracellular space] <=> Glycyl-L-tyrosine [periplasm]

165. Glycyl-L-tyrosine transport via ABC system, periplasmatic
   ATP [cytosol] + Glycyl-L-tyrosine [periplasm] + Water [cytosol] => ADP [cytosol] + Glycyl-L-tyrosine [cytosol] + proton [cytosol] + hydrogenphosphate [cytosol]

166. Guanine diffusion extracellular to periplasm
   Guanine [extracellular space] <=> Guanine [periplasm]

167. guanine transport in via proton symport, periplasmatic
   Guanine [periplasm] + proton [periplasm] => Guanine [cytosol] + proton [cytosol]

168. Water diffusion extracellular to periplasm
   Water [extracellular space] <=> Water [periplasm]

169. H2O Transport via Diffusion, periplasmatic
   Water [periplasm] <=> Water [cytosol]

170. Hexadecanoate (n-C16:0) diffusion extracellular to periplasm
   Hexadecanoate (n-C16:0) [extracellular space] <=> Hexadecanoate (n-C16:0) [periplasm]

171. Hexadecanoate transport via proton symport, periplasmatic
   proton [periplasm] + Hexadecanoate (n-C16:0) [periplasm] => proton [cytosol] + Hexadecanoate (n-C16:0) [cytosol]

172. Mercury (Hg+2) ABC transporter, periplasmatic
   ATP [cytosol] + Water [cytosol] + Hg2+ [cytosol] => ADP [cytosol] + proton [cytosol] + Hg2+ [periplasm] + hydrogenphosphate [cytosol]

173. Hg2+ diffusion extracellular to periplasm
   Hg2+ [extracellular space] <=> Hg2+ [periplasm]

174. L-histidine diffusion extracellular to periplasm
   L-histidine [extracellular space] <=> L-histidine [periplasm]

175. L-histidine transport via ABC system, periplasmatic, EC 3.6.3.21
   ATP [cytosol] + Water [cytosol] + L-histidine [periplasm] => ADP [cytosol] + proton [cytosol] + L-histidine [cytosol] + hydrogenphosphate [cytosol]

176. Hypoxanthine diffusion extracellular to periplasm
   Hypoxanthine [extracellular space] <=> Hypoxanthine [periplasm]

177. Hypoxanthine transport irreversible, periplasmatic
   Hypoxanthine [periplasm] => Hypoxanthine [cytosol]

178. proton diffusion extracellular to periplasm
   proton [extracellular space] <=> proton [periplasm]

179. L-isoleucine diffusion extracellular to periplasm
   L-isoleucine [extracellular space] <=> L-isoleucine [periplasm]

180. L-isoleucine reversible transport via proton symport, periplasmatic
   proton [periplasm] + L-isoleucine [periplasm] <=> proton [cytosol] + L-isoleucine [cytosol]

181. Inosine diffusion extracellular to periplasm
   Inosine [extracellular space] <=> Inosine [periplasm]

182. Inosine Transport in via Proton Symport, Reversible, periplasmatic
   proton [periplasm] + Inosine [periplasm] <=> proton [cytosol] + Inosine [cytosol]

183. D-lactate diffusion extracellular to periplasm
   D-lactate [extracellular space] <=> D-lactate [periplasm]

184. D-Lactate Transport via Proton Symport, periplasmatic
   proton [periplasm] + D-lactate [periplasm] <=> proton [cytosol] + D-lactate [cytosol]

185. L-lactate diffusion extracellular to periplasm
   L-lactate [extracellular space] <=> L-lactate [periplasm]

186. L-Lactate Reversible Transport via Proton Symport, periplasmatic
   proton [periplasm] + L-lactate [periplasm] <=> proton [cytosol] + L-lactate [cytosol]

187. L-leucine diffusion extracellular to periplasm
   L-leucine [extracellular space] <=> L-leucine [periplasm]

188. L-leucine reversible transport via proton symport, periplasmatic
   proton [periplasm] + L-leucine [periplasm] <=> proton [cytosol] + L-leucine [cytosol]

189. L-lysine diffusion extracellular to periplasm
   L-lysine [extracellular space] <=> L-lysine [periplasm]

190. L-lysine transport via ABC system, periplasmatic, EC 3.6.3.21
   ATP [cytosol] + Water [cytosol] + L-lysine [periplasm] => ADP [cytosol] + proton [cytosol] + L-lysine [cytosol] + hydrogenphosphate [cytosol]

191. L-lysine transport out via proton antiport reversible, periplasmatic
   proton [periplasm] + L-lysine [cytosol] <=> proton [cytosol] + L-lysine [periplasm]

192. Maltohexaose diffusion extracellular to periplasm
   Maltohexaose [extracellular space] <=> Maltohexaose [periplasm]

193. maltohexaose transport via ABC system, periplasmatic
   ATP [cytosol] + Water [cytosol] + Maltohexaose [periplasm] => ADP [cytosol] + proton [cytosol] + Maltohexaose [cytosol] + hydrogenphosphate [cytosol]

194. maltotriose diffusion extracellular to periplasm
   maltotriose [extracellular space] <=> maltotriose [periplasm]

195. Maltotriose transport via ABC system, periplasmatic, EC 3.6.3
   ATP [cytosol] + Water [cytosol] + maltotriose [periplasm] => ADP [cytosol] + proton [cytosol] + maltotriose [cytosol] + hydrogenphosphate [cytosol]

196. Maltose diffusion extracellular to periplasm
   Maltose [extracellular space] <=> Maltose [periplasm]

197. maltose transport via ABC system, periplasmatic, EC 3.6.3.19
   ATP [cytosol] + Water [cytosol] + Maltose [periplasm] => ADP [cytosol] + proton [cytosol] + Maltose [cytosol] + hydrogenphosphate [cytosol]

198. maltose transport via PEP:Pyr PTS, periplasmatic
   Maltose [periplasm] + Phosphoenolpyruvate [cytosol] => Maltose 6-phosphate [cytosol] + Pyruvate [cytosol]

199. (S)-malate(2-) diffusion extracellular to periplasm
   L-malate [extracellular space] <=> L-malate [periplasm]

200. L-malate reversible transport via proton symport, periplasmatic
   proton [periplasm] + L-malate [periplasm] <=> proton [cytosol] + L-malate [cytosol]

201. mannotriose (beta-1,4) diffusion extracellular to periplasm
   mannotriose (beta-1,4) [extracellular space] <=> mannotriose (beta-1,4) [periplasm]

202. mannotriose transport via ABC transporter, periplasmatic
   ATP [cytosol] + Water [cytosol] + mannotriose (beta-1,4) [periplasm] => ADP [cytosol] + proton [cytosol] + mannotriose (beta-1,4) [cytosol] + hydrogenphosphate [cytosol]

203. D-Mannose diffusion extracellular to periplasm
   D-Mannose [extracellular space] <=> D-Mannose [periplasm]

204. mannose transport via ABC transporter, periplasmatic
   ATP [cytosol] + Water [cytosol] + D-Mannose [periplasm] => ADP [cytosol] + proton [cytosol] + D-Mannose [cytosol] + hydrogenphosphate [cytosol]

205. D-mannose transport via PEP:Pyr PTS, periplasmatic
   D-Mannose [periplasm] + Phosphoenolpyruvate [cytosol] => D-Mannose 6-phosphate [cytosol] + Pyruvate [cytosol]

206. L-methionyl-L-alanine diffusion extracellular to periplasm
   L-methionyl-L-alanine [extracellular space] <=> L-methionyl-L-alanine [periplasm]

207. L-methionyl-L-alanine transport via ABC system, periplasmatic
   ATP [cytosol] + Water [cytosol] + L-methionyl-L-alanine [periplasm] => ADP [cytosol] + proton [cytosol] + L-methionyl-L-alanine [cytosol] + hydrogenphosphate [cytosol]

208. L-methionine-R-sulfoxide diffusion extracellular to periplasm
   L-methionine-R-sulfoxide [extracellular space] <=> L-methionine-R-sulfoxide [periplasm]

209. L-methionine R-oxide transport via ABC system, periplasmatic
   ATP [cytosol] + Water [cytosol] + L-methionine-R-sulfoxide [periplasm] => ADP [cytosol] + proton [cytosol] + L-methionine-R-sulfoxide [cytosol] + hydrogenphosphate [cytosol]

210. L-Methionine Sulfoxide diffusion extracellular to periplasm
   L-Methionine Sulfoxide [extracellular space] <=> L-Methionine Sulfoxide [periplasm]

211. L-methionine S-oxide transport via ABC system, periplasmatic
   ATP [cytosol] + Water [cytosol] + L-Methionine Sulfoxide [periplasm] => ADP [cytosol] + proton [cytosol] + L-Methionine Sulfoxide [cytosol] + hydrogenphosphate [cytosol]

212. D-Methionine diffusion extracellular to periplasm
   D-Methionine [extracellular space] <=> D-Methionine [periplasm]

213. D-methionine transport via ABC system, periplasmatic
   ATP [cytosol] + Water [cytosol] + D-Methionine [periplasm] => ADP [cytosol] + proton [cytosol] + D-Methionine [cytosol] + hydrogenphosphate [cytosol]

214. L-methionine diffusion extracellular to periplasm
   L-methionine [extracellular space] <=> L-methionine [periplasm]

215. L-methionine transport via ABC system, periplasmatic
   ATP [cytosol] + Water [cytosol] + L-methionine [periplasm] => ADP [cytosol] + proton [cytosol] + L-methionine [cytosol] + hydrogenphosphate [cytosol]

216. magnesium diffusion extracellular to periplasm
   magnesium [extracellular space] <=> magnesium [periplasm]

217. magnesium transport via ABC system, periplasmatic
   ATP [cytosol] + Water [cytosol] + magnesium [periplasm] => ADP [cytosol] + proton [cytosol] + magnesium [cytosol] + hydrogenphosphate [cytosol]

218. magnesium transport in/out via permease (no H+), periplasmatic
   magnesium [cytosol] <=> magnesium [periplasm]

219. Mn2+ diffusion extracellular to periplasm
   Mn2+ [extracellular space] <=> Mn2+ [periplasm]

220. manganese transport in via proton symport, periplasmatic
   proton [periplasm] + Mn2+ [periplasm] => proton [cytosol] + Mn2+ [cytosol]

221. D-Mannitol diffusion extracellular to periplasm
   D-Mannitol [extracellular space] <=> D-Mannitol [periplasm]

222. mannitol transport via PEP:Pyr PTS, periplasmatic
   D-Mannitol [periplasm] + Phosphoenolpyruvate [cytosol] => D-Mannitol 1-phosphate [cytosol] + Pyruvate [cytosol]

223. Sodium diffusion extracellular to periplasm
   Sodium [extracellular space] <=> Sodium [periplasm]

224. Sodium Proton Antiporter (H:Na Is 1:1), periplasmatic
   proton [periplasm] + Sodium [cytosol] <=> proton [cytosol] + Sodium [periplasm]

225. Transport of Ammonium ion, periplasmatic
   Ammonium [periplasm] <=> Ammonium [cytosol]

226. Ammonium diffusion extracellular to periplasm
   Ammonium [extracellular space] <=> Ammonium [periplasm]

227. Nitrite diffusion extracellular to periplasm
   Nitrite [extracellular space] <=> Nitrite [periplasm]

228. nitrite transport in via proton symport, reversible, periplasmatic
   proton [periplasm] + Nitrite [periplasm] <=> proton [cytosol] + Nitrite [cytosol]

229. Nitrate diffusion extracellular to periplasm
   Nitrate [extracellular space] <=> Nitrate [periplasm]

230. nitrate transport via ABC system, periplasmatic, EC 3.6.3.26
   ATP [cytosol] + Water [cytosol] + Nitrate [periplasm] => ADP [cytosol] + proton [cytosol] + Nitrate [cytosol] + hydrogenphosphate [cytosol]

231. nitrate transport in via proton symport, periplasmatic
   proton [periplasm] + Nitrate [periplasm] => proton [cytosol] + Nitrate [cytosol]

232. O2 diffusion extracellular to periplasm
   O2 [extracellular space] <=> O2 [periplasm]

233. O2 Transport (Diffusion), periplasmatic
   O2 [periplasm] <=> O2 [cytosol]

234. octadecanoate (n-C18:0) diffusion extracellular to periplasm
   octadecanoate (n-C18:0) [extracellular space] <=> octadecanoate (n-C18:0) [periplasm]

235. Octadecanoate transport via proton symport, periplasmatic
   proton [periplasm] + octadecanoate (n-C18:0) [periplasm] => proton [cytosol] + octadecanoate (n-C18:0) [cytosol]

236. Oxalate secretion by diffusion, periplasmatic
   oxalate(2-) [cytosol] => oxalate(2-) [periplasm]

237. oxalate(2-) diffusion extracellular to periplasm
   oxalate(2-) [extracellular space] <=> oxalate(2-) [periplasm]

238. Lead diffusion extracellular to periplasm
   Lead [extracellular space] <=> Lead [periplasm]

239. Lead (Pb+2) ABC transporter, periplasmatic
   ATP [cytosol] + Water [cytosol] + Lead [cytosol] => ADP [cytosol] + proton [cytosol] + Lead [periplasm] + hydrogenphosphate [cytosol]

240. Protoheme diffusion extracellular to periplasm
   Protoheme [extracellular space] <=> Protoheme [periplasm]

241. Heme transport via ABC system, periplasmatic
   ATP [cytosol] + Water [cytosol] + Protoheme [periplasm] => ADP [cytosol] + proton [cytosol] + Protoheme [cytosol] + hydrogenphosphate [cytosol]

242. L-phenylalanine diffusion extracellular to periplasm
   L-phenylalanine [extracellular space] <=> L-phenylalanine [periplasm]

243. L-phenylalanine reversible transport via proton symport, periplasmatic
   proton [periplasm] + L-phenylalanine [periplasm] <=> proton [cytosol] + L-phenylalanine [cytosol]

244. phosphate transport via ABC system, periplasmatic
   ATP [cytosol] + Water [cytosol] + hydrogenphosphate [periplasm] => ADP [cytosol] + proton [cytosol] + 2 hydrogenphosphate [cytosol]

245. PIt6b irreversible, periplasmatic
   proton [periplasm] + hydrogenphosphate [periplasm] => proton [cytosol] + hydrogenphosphate [cytosol]

246. PIt7ir, periplasmatic
   3 Sodium [periplasm] + hydrogenphosphate [periplasm] => 3 Sodium [cytosol] + hydrogenphosphate [cytosol]

247. hydrogenphosphate diffusion extracellular to periplasm
   hydrogenphosphate [extracellular space] <=> hydrogenphosphate [periplasm]

248. (R)-Pantothenate diffusion extracellular to periplasm
   (R)-Pantothenate [extracellular space] <=> (R)-Pantothenate [periplasm]

249. Pantothenate sodium symporter, periplasmatic
   Sodium [periplasm] + (R)-Pantothenate [periplasm] => Sodium [cytosol] + (R)-Pantothenate [cytosol]

250. Propionate transport via proton symport reversible, periplasmatic
   proton [cytosol] + Propionate [cytosol] <=> proton [periplasm] + Propionate [periplasm]

251. propionate diffusion extracellular to periplasm
   Propionate [extracellular space] <=> Propionate [periplasm]

252. Diphosphate exporter, periplasmatic
   Diphosphate [cytosol] => Diphosphate [periplasm]

253. Diphosphate diffusion extracellular to periplasm
   Diphosphate [extracellular space] <=> Diphosphate [periplasm]

254. Phenylpropanoate diffusion extracellular to periplasm
   Phenylpropanoate [extracellular space] <=> Phenylpropanoate [periplasm]

255. 3-phenylpropionate transport via proton symport, reversible, periplasmatic
   proton [periplasm] + Phenylpropanoate [periplasm] <=> proton [cytosol] + Phenylpropanoate [cytosol]

256. L-proline diffusion extracellular to periplasm
   L-proline [extracellular space] <=> L-proline [periplasm]

257. L-proline transport via ABC system, periplasmatic
   ATP [cytosol] + Water [cytosol] + L-proline [periplasm] => ADP [cytosol] + proton [cytosol] + hydrogenphosphate [cytosol] + L-proline [cytosol]

258. L-Proline Reversible Transport via Proton Symport, periplasmatic
   proton [periplasm] + L-proline [periplasm] <=> proton [cytosol] + L-proline [cytosol]

259. Na+/Proline-L Symporter, periplasmatic
   Sodium [periplasm] + L-proline [periplasm] => Sodium [cytosol] + L-proline [cytosol]

260. Putrescine diffusion extracellular to periplasm
   Putrescine [extracellular space] <=> Putrescine [periplasm]

261. Putrescine-ABC transport, periplasmatic, EC 3.6.3.31
   ATP [cytosol] + Water [cytosol] + Putrescine [periplasm] => ADP [cytosol] + proton [cytosol] + hydrogenphosphate [cytosol] + Putrescine [cytosol]

262. Pyridoxamine diffusion extracellular to periplasm
   Pyridoxamine [extracellular space] <=> Pyridoxamine [periplasm]

263. Pyridoxamine transport via ECF transporter, periplasmatic
   ATP [cytosol] + Water [cytosol] + Pyridoxamine [periplasm] => ADP [cytosol] + proton [cytosol] + hydrogenphosphate [cytosol] + Pyridoxamine [cytosol]

264. Pyridoxine diffusion extracellular to periplasm
   Pyridoxine [extracellular space] <=> Pyridoxine [periplasm]

265. Pyridoxine transport via ECF transporter, periplasmatic
   ATP [cytosol] + Water [cytosol] + Pyridoxine [periplasm] => ADP [cytosol] + proton [cytosol] + hydrogenphosphate [cytosol] + Pyridoxine [cytosol]

266. Pyridoxal diffusion extracellular to periplasm
   Pyridoxal [extracellular space] <=> Pyridoxal [periplasm]

267. Pyridoxal transport via ECF transporter, periplasmatic
   ATP [cytosol] + Water [cytosol] + Pyridoxal [periplasm] => ADP [cytosol] + proton [cytosol] + hydrogenphosphate [cytosol] + Pyridoxal [cytosol]

268. pyruvate diffusion extracellular to periplasm
   Pyruvate [extracellular space] <=> Pyruvate [periplasm]

269. Ubiquinone-8 uptake via ABC transporter, periplasmatic
   ATP [cytosol] + Water [cytosol] + Ubiquinone-8 [periplasm] => ADP [cytosol] + proton [cytosol] + hydrogenphosphate [cytosol] + Ubiquinone-8 [cytosol]

270. Ubiquinone-8 diffusion extracellular to periplasm
   Ubiquinone-8 [extracellular space] <=> Ubiquinone-8 [periplasm]

271. D-ribose diffusion extracellular to periplasm
   D-ribose [extracellular space] <=> D-ribose [periplasm]

272. D-ribose transport via ABC system, periplasmatic, EC 3.6.3.17
   ATP [cytosol] + Water [cytosol] + D-ribose [periplasm] => ADP [cytosol] + proton [cytosol] + hydrogenphosphate [cytosol] + D-ribose [cytosol]

273. D-ribose transport out via ABC system, periplasmatic
   ATP [cytosol] + Water [cytosol] + D-ribose [cytosol] => ADP [cytosol] + proton [cytosol] + hydrogenphosphate [cytosol] + D-ribose [periplasm]

274. Salicin diffusion extracellular to periplasm
   Salicin [extracellular space] <=> Salicin [periplasm]

275. salicin transport via PEP:Pyr PTS, periplasmatic
   Phosphoenolpyruvate [cytosol] + Salicin [periplasm] => Pyruvate [cytosol] + Salicin 6-phosphate [cytosol]

276. D-glucitol diffusion extracellular to periplasm
   D-glucitol [extracellular space] <=> D-glucitol [periplasm]

277. D sorbitol transport via PEPPyr PTS, periplasmatic
   Phosphoenolpyruvate [cytosol] + D-glucitol [periplasm] => Pyruvate [cytosol] + D-Sorbitol 6-phosphate [cytosol]

278. L-serine diffusion extracellular to periplasm
   L-serine [extracellular space] <=> L-serine [periplasm]

279. L-serine reversible transport via proton symport, periplasmatic
   proton [periplasm] + L-serine [periplasm] <=> proton [cytosol] + L-serine [cytosol]

280. Siroheme diffusion extracellular to periplasm
   Siroheme [extracellular space] <=> Siroheme [periplasm]

281. Siroheme transport via ABC system, periplasmatic
   ATP [cytosol] + Water [cytosol] + Siroheme [periplasm] => ADP [cytosol] + proton [cytosol] + hydrogenphosphate [cytosol] + Siroheme [cytosol]

282. sulfate diffusion extracellular to periplasm
   sulfate [extracellular space] <=> sulfate [periplasm]

283. sulfate transport in via proton symport, periplasmatic
   proton [periplasm] + sulfate [periplasm] <=> proton [cytosol] + sulfate [cytosol]

284. sulfate transport via ABC system, periplasmatic, EC 3.6.3.25
   ATP [cytosol] + Water [cytosol] + sulfate [periplasm] => ADP [cytosol] + proton [cytosol] + hydrogenphosphate [cytosol] + sulfate [cytosol]

285. Spermidine diffusion extracellular to periplasm
   Spermidine [extracellular space] <=> Spermidine [periplasm]

286. spermidine transport via ABC system, periplasmatic, EC 3.6.3.31
   ATP [cytosol] + Water [cytosol] + Spermidine [periplasm] => ADP [cytosol] + proton [cytosol] + hydrogenphosphate [cytosol] + Spermidine [cytosol]

287. Dopamine transport out via proton symport, periplasmatic
   proton [cytosol] + Serotonin [cytosol] => proton [periplasm] + Serotonin [periplasm]

288. serotonin(1+) diffusion extracellular to periplasm
   Serotonin [extracellular space] <=> Serotonin [periplasm]

289. Succinate diffusion extracellular to periplasm
   Succinate [extracellular space] <=> Succinate [periplasm]

290. Succintate transport via proton symport (3 H), periplasmatic
   3 proton [periplasm] + Succinate [periplasm] => 3 proton [cytosol] + Succinate [cytosol]

291. succinate transport via proton symport, periplasmatic
   proton [periplasm] + Succinate [periplasm] <=> proton [cytosol] + Succinate [cytosol]

292. Sucrose diffusion extracellular to periplasm
   Sucrose [extracellular space] <=> Sucrose [periplasm]

293. sucrose transport via PEP:Pyr PTS, periplasmatic
   Phosphoenolpyruvate [cytosol] + Sucrose [periplasm] => Pyruvate [cytosol] + Sucrose 6-phosphate [cytosol]

294. Taurine diffusion extracellular to periplasm
   Taurine [extracellular space] <=> Taurine [periplasm]

295. taurine transport via ABC system, periplasmatic, EC 3.6.3.36
   ATP [cytosol] + Water [cytosol] + Taurine [periplasm] => ADP [cytosol] + proton [cytosol] + hydrogenphosphate [cytosol] + Taurine [cytosol]

296. Thiamin diffusion extracellular to periplasm
   Thiamin [extracellular space] <=> Thiamin [periplasm]

297. thiamine transport via ABC system, periplasmatic
   ATP [cytosol] + Water [cytosol] + Thiamin [periplasm] => ADP [cytosol] + proton [cytosol] + hydrogenphosphate [cytosol] + Thiamin [cytosol]

298. Thymidine diffusion extracellular to periplasm
   Thymidine [extracellular space] <=> Thymidine [periplasm]

299. Thymidine Transport in via Proton Symport Reversible, periplasmatic
   proton [periplasm] + Thymidine [periplasm] <=> proton [cytosol] + Thymidine [cytosol]

300. Trimethylamine N-oxide diffusion extracellular to periplasm
   Trimethylamine N-oxide [extracellular space] <=> Trimethylamine N-oxide [periplasm]

301. trimethylamine diffusion extracellular to periplasm
   trimethylamine [extracellular space] <=> trimethylamine [periplasm]

302. Trehalose diffusion extracellular to periplasm
   Trehalose [extracellular space] <=> Trehalose [periplasm]

303. trehalose transport via PEP:Pyr PTS, periplasmatic, EC 2.7.1.69
   Phosphoenolpyruvate [cytosol] + Trehalose [periplasm] => Pyruvate [cytosol] + alpha,alpha-Trehalose 6-phosphate [cytosol]

304. Tryptamine transport out via proton symport, periplasmatic
   proton [cytosol] + Tryptamine [cytosol] => proton [periplasm] + Tryptamine [periplasm]

305. Tryptamine diffusion extracellular to periplasm
   Tryptamine [extracellular space] <=> Tryptamine [periplasm]

306. tetradecanoate (n-C14:0) diffusion extracellular to periplasm
   tetradecanoate (n-C14:0) [extracellular space] <=> tetradecanoate (n-C14:0) [periplasm]

307. Tetradecanoate transport via proton symport, periplasmatic
   proton [periplasm] + tetradecanoate (n-C14:0) [periplasm] => proton [cytosol] + tetradecanoate (n-C14:0) [cytosol]

308. L-tyrosine diffusion extracellular to periplasm
   L-tyrosine [extracellular space] <=> L-tyrosine [periplasm]

309. L-tyrosine reversible transport via proton symport, periplasmatic
   proton [periplasm] + L-tyrosine [periplasm] <=> proton [cytosol] + L-tyrosine [cytosol]

310. uracil diffusion extracellular to periplasm
   uracil [extracellular space] <=> uracil [periplasm]

311. uracil transport in via proton symport, periplasmatic
   proton [periplasm] + uracil [periplasm] => proton [cytosol] + uracil [cytosol]

312. Uridine diffusion extracellular to periplasm
   Uridine [extracellular space] <=> Uridine [periplasm]

313. Uridine Transport in via Proton Symport Reversible, periplasmatic
   proton [periplasm] + Uridine [periplasm] <=> proton [cytosol] + Uridine [cytosol]

314. L-valine diffusion extracellular to periplasm
   L-valine [extracellular space] <=> L-valine [periplasm]

315. L-valine reversible transport via proton symport, periplasmatic
   proton [periplasm] + L-valine [periplasm] <=> proton [cytosol] + L-valine [cytosol]

316. Xanthine diffusion extracellular to periplasm
   Xanthine [extracellular space] <=> Xanthine [periplasm]

317. xanthine transport in via proton symport, periplasmatic
   proton [periplasm] + Xanthine [periplasm] => proton [cytosol] + Xanthine [cytosol]

Subsystem: Transport, periplasmatic